RNA degradation - Marinomonas sp. THO17
KEGG pathway math03018
Organism: Marinomonas sp. THO17 (Prokaryotes > Bacteria > other Gammaproteobacteria > Marinomonas)
Derived from the reference map by orthology, which does not show that the pathway is active here.
Only part of this genome's gene assignments is listed here.
Class: Genetic Information Processing > Folding, sorting and degradation

Genes:
  ppk1 (THO17_27720): polyphosphate kinase [K00937; EC 2.7.4.1]
  pnp (THO17_29680): polyribonucleotide nucleotidyltransferase [K00962; EC 2.7.7.8]
  eno (THO17_32180): enolase 1/2/3 [K01689; EC 4.2.1.11]
  rho (THO17_27810): transcription termination factor Rho [K03628]
  hfq (THO17_07760): host factor-I protein [K03666]
  rhlB (THO17_03070): ATP-dependent RNA helicase RhlB [K03732; EC 5.6.2.7]
  dnaK (THO17_19310): molecular chaperone DnaK [K04043]
  groL (THO17_05580): chaperonin GroEL [K04077; EC 5.6.1.7]
  rne (THO17_05080): ribonuclease E [K08300; EC 3.1.26.12]
  rnr (THO17_33710): ribonuclease R [K12573; EC 3.1.13.1]
